Metabolic pathways - Shewanella sp. H8 (part 6 of 8)
KEGG pathway sheh01100
Organism: Shewanella sp. H8 (Prokaryotes > Bacteria > other Gammaproteobacteria > Shewanella)
The steps and any description are KEGG's general ones. This genome's genes are matched to them by orthology.

Further reactions:
Decaprenol phosphate + UDP-N-acetyl-D-glucosamine <=> GlcNAc-pyrophosphoryldecaprenol. UDP-N-acetyl-D-glucosamine + Decaprenol phosphate <=> UMP + GlcNAc-pyrophosphoryldecaprenol (R12075, EC 2.7.8.35). Catalysed by UDP-GlcNAc:undecaprenyl-phosphate/decaprenyl-phosphate GlcNAc-1-phosphate transferase: wecA (ABIS04_05355), wecA (ABIS04_05360).
S,S-Dimethyl-beta-propiothetin <=> Dimethyl sulfide + Acrylic acid (R02574, EC 4.4.1.3). Catalysed by dimethylpropiothetin dethiomethylase: ABIS04_18925.
1D-myo-Inositol 3-phosphate <=> myo-Inositol. 1D-myo-Inositol 3-phosphate + H2O <=> myo-Inositol + Orthophosphate (R01187, EC 3.1.3.25). Catalysed by myo-inositol-1(or 4)-monophosphatase: suhB (ABIS04_07325).
L-Arginine <=> Agmatine. L-Arginine <=> Agmatine + CO2 (R00566, EC 4.1.1.19). Catalysed by arginine decarboxylase: speA (ABIS04_07985).
(S)-Malate <=> Pyruvate + CO2. (S)-Malate + NADP+ <=> Pyruvate + CO2 + NADPH + H+ (R00216, EC 1.1.1.40). Catalysed by malate dehydrogenase (oxaloacetate-decarboxylating)(NADP+): ABIS04_18045.
sn-Glycerol 3-phosphate <=> 1-Acyl-sn-glycerol 3-phosphate. sn-Glycerol 3-phosphate + Acyl-CoA <=> 1-Acyl-sn-glycerol 3-phosphate + CoA (R00851, EC 2.3.1.15). Catalysed by glycerol-3-phosphate O-acyltransferase: plsB (ABIS04_01195).
1-Acyl-sn-glycerol 3-phosphate <=> Phosphatidate. Phosphatidate + CoA <=> 1-Acyl-sn-glycerol 3-phosphate + Acyl-CoA (R02241, EC 2.3.1.51). Catalysed by 1-acyl-sn-glycerol-3-phosphate acyltransferase: ABIS04_16815.
(S)-1-Pyrroline-5-carboxylate <=> L-Proline. L-Proline + NAD+ <=> (S)-1-Pyrroline-5-carboxylate + NADH + H+ (R01248, EC 1.5.1.2). Catalysed by pyrroline-5-carboxylate reductase: proC.
3-(Methylthio)propanoyl-CoA <=> 3-(Methylthio)acryloyl-CoA. 3-(Methylthio)propanoyl-CoA + Acceptor <=> 3-(Methylthio)acryloyl-CoA + Reduced acceptor (R11130, EC 1.3.99.41). Catalysed by 3-(methylsulfanyl)propanoyl-CoA dehydrogenase: ABIS04_05735, ABIS04_09010, ABIS04_09370.
Prephenate <=> 3-(4-Hydroxyphenyl)pyruvate. Prephenate + NAD+ <=> 3-(4-Hydroxyphenyl)pyruvate + CO2 + NADH + H+ (R01728, EC 1.3.1.12). Catalysed by chorismate mutase / prephenate dehydrogenase: tyrA.
Prephenate <=> L-Arogenate. Oxaloacetate + L-Arogenate <=> L-Aspartate + Prephenate (R01731, EC 2.6.1.57). Catalysed by aromatic-amino-acid transaminase: ABIS04_09450.
alpha-D-Glucose 6-phosphate <=> D-Glucose 1-phosphate. D-Glucose 1-phosphate <=> alpha-D-Glucose 6-phosphate (R00959, EC 5.4.2.2). Catalysed by phosphoglucomutase: pgm.
L-Arogenate <=> L-Phenylalanine. L-Arogenate <=> L-Phenylalanine + H2O + CO2 (R00691, EC 4.2.1.51). Catalysed by chorismate mutase / prephenate dehydratase: ABIS04_04930.
L-Ornithine <=> Putrescine. L-Ornithine <=> Putrescine + CO2 (R00670, EC 4.1.1.17). Catalysed by ornithine decarboxylase: ABIS04_16730.
Thiosulfate <=> Tetrathionate. 2 Thiosulfate + 2 Ferricytochrome c <=> Tetrathionate + 2 Ferrocytochrome c (R00029, EC 1.8.2.2). Catalysed by thiosulfate dehydrogenase: ABIS04_16940.
Hexadecanoic acid <=> Palmitoyl-CoA. ATP + Hexadecanoic acid + CoA <=> AMP + Palmitoyl-CoA + Diphosphate (R01280, EC 6.2.1.3). Catalysed by long-chain-fatty-acid---CoA ligase: ABIS04_01625, ABIS04_04055, ABIS04_07830, fadD (ABIS04_08150), ABIS04_09280, ABIS04_19260.
D-Ribose 5-phosphate <=> 5-Phospho-alpha-D-ribose 1-diphosphate. ATP + D-Ribose 5-phosphate <=> AMP + 5-Phospho-alpha-D-ribose 1-diphosphate (R01049, EC 2.7.6.1). Catalysed by ribose-phosphate pyrophosphokinase: ABIS04_03875.
2-Oxoadipate <=> Glutaryl-CoA. 2-Oxoadipate + CoA + NAD+ <=> Glutaryl-CoA + CO2 + NADH + H+ (R01933, EC 1.2.1.-). Catalysed by dihydrolipoyl dehydrogenase: lpdA; 2-oxoglutarate dehydrogenase E2 component (dihydrolipoamide succinyltransferase): odhB.
Malonyl-[acyl-carrier protein] + Hexadecanoyl-[acp] <=> 3-Oxostearoyl-[acp]. Hexadecanoyl-[acp] + Malonyl-[acyl-carrier protein] <=> 3-Oxostearoyl-[acp] + Acyl-carrier protein + CO2 (R07762, EC 2.3.1.179, 2.3.1.41). Catalysed by 3-oxoacyl-[acyl-carrier-protein] synthase I: ABIS04_01520, fabB; 3-oxoacyl-[acyl-carrier-protein] synthase II: ABIS04_01505, fabF.
3-Oxostearoyl-[acp] <=> (3R)-3-Hydroxyoctadecanoyl-[acyl-carrier protein]. 3-Oxostearoyl-[acp] + NADPH + H+ <=> (3R)-3-Hydroxyoctadecanoyl-[acyl-carrier protein] + NADP+ (R07763, EC 1.1.1.100). Catalysed by 3-oxoacyl-[acyl-carrier protein] reductase: ABIS04_01510, fabG, ABIS04_12370.
(3R)-3-Hydroxyoctadecanoyl-[acyl-carrier protein] <=> (2E)-Octadecenoyl-[acp]. (3R)-3-Hydroxyoctadecanoyl-[acyl-carrier protein] <=> (2E)-Octadecenoyl-[acp] + H2O (R07764, EC 2.3.1.-, 4.2.1.-). Catalysed by 3-hydroxyacyl-[acyl-carrier-protein] dehydratase: fabZ.
Retinol <=> Retinal. Retinol + NAD+ <=> Retinal + NADH + H+ (R02124, EC 1.1.1.1). Catalysed by S-(hydroxymethyl)glutathione dehydrogenase / alcohol dehydrogenase: ABIS04_19590.
CoA <=> Acyl-carrier protein. CoA + Apo-[acyl-carrier protein] <=> Adenosine 3',5'-bisphosphate + Acyl-carrier protein (R01625, EC 2.7.8.7, 2.7.8.-). Catalysed by holo-[acyl-carrier protein] synthase: acpS (ABIS04_04870); 4'-phosphopantetheinyl transferase: ABIS04_12850.
Acyl-carrier protein <=> Pantetheine 4'-phosphate. Acyl-carrier protein + H2O <=> Pantetheine 4'-phosphate + Apo-[acyl-carrier protein] (R01623, EC 3.1.4.14). Catalysed by acyl carrier protein phosphodiesterase: ABIS04_05995.
Pantetheine 4'-phosphate <=> Dephospho-CoA. Dephospho-CoA + H2O <=> Pantetheine 4'-phosphate + AMP (R03036, EC 3.6.1.9). Catalysed by nucleoside triphosphate diphosphatase: mazG (ABIS04_13965).
Acetoacetyl-CoA <=> Acetoacetate. Succinyl-CoA + Acetoacetate <=> Succinate + Acetoacetyl-CoA (R00410, EC 2.8.3.5). Catalysed by 3-oxoacid CoA-transferase subunit A: ABIS04_05760; 3-oxoacid CoA-transferase subunit B: ABIS04_05755.
(S)-3-Hydroxybutanoyl-CoA <=> (R)-3-Hydroxybutanoyl-CoA (R03276, EC 5.1.2.3). Catalysed by 3-hydroxyacyl-CoA dehydrogenase / enoyl-CoA hydratase / 3-hydroxybutyryl-CoA epimerase: fadJ; 3-hydroxyacyl-CoA dehydrogenase / enoyl-CoA hydratase / 3-hydroxybutyryl-CoA epimerase / enoyl-CoA isomerase: fadB.
Crotonoyl-CoA <=> Butanoyl-CoA. Butanoyl-CoA + NAD+ <=> Crotonoyl-CoA + NADH + H+ (R01171, EC 1.3.1.44). Catalysed by enoyl-[acyl-carrier protein] reductase / trans-2-enoyl-CoA reductase (NAD+): fabV.
3-Oxopropanoate <=> beta-Alanine. L-Alanine + 3-Oxopropanoate <=> Pyruvate + beta-Alanine (R00907, EC 2.6.1.18). Catalysed by beta-alanine--pyruvate transaminase: ABIS04_04425.
3-Oxopropanoate <=> beta-Alanine. beta-Alanine + 2-Oxoglutarate <=> 3-Oxopropanoate + L-Glutamate (R00908, EC 2.6.1.19). Catalysed by 4-aminobutyrate aminotransferase / (S)-3-amino-2-methylpropionate transaminase / 5-aminovalerate transaminase: gabT.
Propanoyl-CoA <=> Propanoyl phosphate. Propanoyl-CoA + Orthophosphate <=> Propanoyl phosphate + CoA (R00921, EC 2.3.1.8). Catalysed by phosphate acetyltransferase: pta.
Propanoyl-CoA <=> 2-Methylacetoacetyl-CoA. Propanoyl-CoA + Acetyl-CoA <=> CoA + 2-Methylacetoacetyl-CoA (R00927, EC 2.3.1.16). Catalysed by acetyl-CoA acyltransferase: fadA, fadI, ABIS04_09275.
Propanoyl-CoA <=> Enzyme N6-(S-propyldihydrolipoyl)lysine. Propanoyl-CoA + Enzyme N6-(dihydrolipoyl)lysine <=> CoA + Enzyme N6-(S-propyldihydrolipoyl)lysine (R10998, EC 2.3.1.168). Catalysed by 2-oxoisovalerate dehydrogenase E2 component (dihydrolipoyl transacylase): ABIS04_09815.
2,5-Dichloro-4-oxohex-2-enedioate <=> 2,5-Dichloro-carboxymethylenebut-2-en-4-olide. 2,5-Dichloro-carboxymethylenebut-2-en-4-olide + H2O <=> 2,5-Dichloro-4-oxohex-2-enedioate (R06835, EC 3.1.1.45). Catalysed by carboxymethylenebutenolidase: ABIS04_02485, ABIS04_09220.
Succinate <=> Fumarate. Succinate + 2 Ferricytochrome c <=> Fumarate + 2 Ferrocytochrome c (R13137, EC 1.3.2.4). Catalysed by fumarate reductase (cytochrome): ABIS04_17690.
L-Glutamate <=> L-Glutamine. L-Glutamine + H2O <=> L-Glutamate + Ammonia (R00256, EC 3.5.1.2, 6.3.5.5). Catalysed by glutaminase: glsB (ABIS04_05150); carbamoyl-phosphate synthase large subunit: carB; carbamoyl-phosphate synthase small subunit: carA.
L-Glutamate <=> D-Glutamate (R00260, EC 5.1.1.3). Catalysed by glutamate racemase: murI (ABIS04_18230).
2-Oxoglutarate <=> L-Glutamate. 2 L-Glutamate + NADP+ <=> L-Glutamine + 2-Oxoglutarate + NADPH + H+ (R00114, EC 1.4.1.13). Catalysed by glutamate synthase (NADPH) large chain: gltB; glutamate synthase (NADPH) small chain: ABIS04_04735.
L-Glutamate <=> (S)-1-Pyrroline-5-carboxylate. (S)-1-Pyrroline-5-carboxylate + NAD+ + 2 H2O <=> L-Glutamate + NADH + H+ (R00707, EC 1.2.1.88). Catalysed by RHH-type transcriptional regulator, proline utilization regulon repressor / proline dehydrogenase / delta 1-pyrroline-5-carboxylate dehydrogenase: putA.
2-Oxoglutarate <=> L-Glutamate. L-Glutamate + NAD+ + H2O <=> 2-Oxoglutarate + Ammonia + NADH + H+ (R00243, EC 1.4.1.2). Catalysed by glutamate dehydrogenase: ABIS04_10585.
(4R)-4-Hydroxy-2-oxoglutarate <=> L-erythro-4-Hydroxyglutamate. L-erythro-4-Hydroxyglutamate + 2-Oxoglutarate <=> (4R)-4-Hydroxy-2-oxoglutarate + L-Glutamate (R05052, EC 2.6.1.1). Catalysed by aspartate aminotransferase: ABIS04_08940.
L-erythro-4-Hydroxyglutamate <=> L-1-Pyrroline-3-hydroxy-5-carboxylate. L-1-Pyrroline-3-hydroxy-5-carboxylate + NAD+ + 2 H2O <=> L-erythro-4-Hydroxyglutamate + NADH + H+ (R04444, EC 1.2.1.88). Catalysed by RHH-type transcriptional regulator, proline utilization regulon repressor / proline dehydrogenase / delta 1-pyrroline-5-carboxylate dehydrogenase: putA.
L-erythro-4-Hydroxyglutamate <=> L-1-Pyrroline-3-hydroxy-5-carboxylate. L-1-Pyrroline-3-hydroxy-5-carboxylate + NADP+ + 2 H2O <=> L-erythro-4-Hydroxyglutamate + NADPH + H+ (R04445, EC 1.2.1.88). Catalysed by RHH-type transcriptional regulator, proline utilization regulon repressor / proline dehydrogenase / delta 1-pyrroline-5-carboxylate dehydrogenase: putA.
L-erythro-4-Hydroxyglutamate <=> L-4-Hydroxyglutamate semialdehyde. L-erythro-4-Hydroxyglutamate + NADH + H+ <=> L-4-Hydroxyglutamate semialdehyde + NAD+ + H2O (R05051, EC 1.2.1.88). Catalysed by RHH-type transcriptional regulator, proline utilization regulon repressor / proline dehydrogenase / delta 1-pyrroline-5-carboxylate dehydrogenase: putA.
L-Serine + Glyoxylate <=> Glycine + Hydroxypyruvate. L-Serine + Pyruvate <=> Hydroxypyruvate + L-Alanine (R00585, EC 2.6.1.51). Catalysed by alanine-glyoxylate transaminase / serine-glyoxylate transaminase / serine-pyruvate transaminase: ABIS04_01950.
Glycine <=> L-2-Amino-3-oxobutanoic acid. Acetyl-CoA + Glycine <=> CoA + L-2-Amino-3-oxobutanoic acid (R00371, EC 2.3.1.29). Catalysed by glycine C-acetyltransferase: ABIS04_19125.
Glycine <=> L-Threonine. L-Threonine <=> Glycine + Acetaldehyde (R00751, EC 4.1.2.48). Catalysed by threonine aldolase: ltaE (ABIS04_05490).
L-Threonine <=> L-2-Amino-3-oxobutanoic acid. L-Threonine + NAD+ <=> L-2-Amino-3-oxobutanoic acid + NADH + H+ (R01465, EC 1.1.1.103). Catalysed by threonine 3-dehydrogenase: tdh (ABIS04_19130).
Ammonia <=> Hydroxylamine. Ammonia + NAD+ + H2O <=> Hydroxylamine + NADH + H+ (R00143, EC 1.7.99.1). Catalysed by hydroxylamine reductase: hcp (ABIS04_17295).
Acetate <=> Acetyl adenylate. ATP + Acetate <=> Diphosphate + Acetyl adenylate (R00316, EC 6.2.1.1). Catalysed by acetyl-CoA synthetase: acs.
Acetyl adenylate <=> Acetyl-CoA. Acetyl adenylate + CoA <=> AMP + Acetyl-CoA (R00236, EC 6.2.1.1). Catalysed by acetyl-CoA synthetase: acs.
Pyruvate <=> Acetyl-CoA. Pyruvate + CoA + NAD+ <=> Acetyl-CoA + CO2 + NADH + H+ (R00209, EC 1.2.1.104). Catalysed by pyruvate dehydrogenase E1 component: aceE (ABIS04_18135); dihydrolipoyl dehydrogenase: lpdA; pyruvate dehydrogenase E2 component (dihydrolipoyllysine-residue acetyltransferase): aceF (ABIS04_18130).
Pyruvate <=> Acetyl-CoA. Acetyl-CoA + Formate <=> CoA + Pyruvate (R00212, EC 2.3.1.54). Catalysed by formate C-acetyltransferase: pflB (ABIS04_07040).
Pyruvate <=> (R)-Lactate. (R)-Lactate + Acceptor <=> Pyruvate + Reduced acceptor (R00297, EC 1.1.99.6). Catalysed by D-lactate dehydrogenase: ABIS04_05525.
Pyruvate <=> (R)-Lactate. (R)-Lactate + NAD+ <=> Pyruvate + NADH + H+ (R00704, EC 1.1.1.28). Catalysed by D-lactate dehydrogenase: ABIS04_02480.
Pyruvate <=> L-Cysteine. L-Cysteine + H2O <=> Hydrogen sulfide + Pyruvate + Ammonia (R00782, EC 4.4.1.13). Catalysed by cysteine-S-conjugate beta-lyase: ABIS04_07855.
L-Cystine <=> Thiocysteine. L-Cystine + H2O <=> Pyruvate + Ammonia + Thiocysteine (R02408, EC 4.4.1.13). Catalysed by cysteine-S-conjugate beta-lyase: ABIS04_07855.
L-Cysteate <=> 3-Sulfopyruvate. L-Cysteate + 2-Oxoglutarate <=> 3-Sulfopyruvate + L-Glutamate (R02433, EC 2.6.1.1). Catalysed by aspartate aminotransferase: ABIS04_08940.
D-Alanine <=> D-Alanyl-D-alanine. ATP + 2 D-Alanine <=> ADP + Orthophosphate + D-Alanyl-D-alanine (R01150, EC 6.3.2.4). Catalysed by D-alanine-D-alanine ligase: ABIS04_06745.
Pyruvate <=> Mercaptopyruvate. Mercaptopyruvate + Thioredoxin <=> Hydrogen sulfide + Pyruvate + Thioredoxin disulfide (R03105, EC 2.8.1.2). Catalysed by thiosulfate/3-mercaptopyruvate sulfurtransferase: ABIS04_04440.
3-Sulfinylpyruvate <=> 3-Sulfino-L-alanine. 3-Sulfino-L-alanine + 2-Oxoglutarate <=> 3-Sulfinylpyruvate + L-Glutamate (R02619, EC 2.6.1.1). Catalysed by aspartate aminotransferase: ABIS04_08940.
L-Cysteine + [Enzyme]-cysteine <=> [Enzyme]-S-sulfanylcysteine. [Enzyme]-cysteine + L-Cysteine <=> [Enzyme]-S-sulfanylcysteine + L-Alanine (R07460, EC 2.8.1.7). Catalysed by cysteine desulfurase: ABIS04_07345.
Mercaptopyruvate <=> L-Cysteine. L-Cysteine + 2-Oxoglutarate <=> Mercaptopyruvate + Glutamate (R00896, EC 2.6.1.1). Catalysed by aspartate aminotransferase: ABIS04_08940.
Methylglyoxal <=> Hydroxyacetone. Methylglyoxal + NADPH + H+ <=> Hydroxyacetone + NADP+ (R02528, EC 1.1.1.-). Catalysed by NADP-dependent alcohol dehydrogenase: ABIS04_00375, ABIS04_05415.
Phosphoenolpyruvate <=> Pyruvate. Nucleoside triphosphate + Pyruvate <=> NDP + Phosphoenolpyruvate (R02320, EC 2.7.1.40). Catalysed by pyruvate kinase: pyk.
Oxaloacetate <=> L-Aspartate. L-Aspartate + H2O + Oxygen <=> Oxaloacetate + Ammonia + Hydrogen peroxide (R00357, EC 1.4.3.16). Catalysed by L-aspartate oxidase: nadB.
Oxaloacetate <=> Pyruvate. Oxaloacetate + 2 Sodium cation <=> Pyruvate + CO2 + 2 Sodium cation (R12212, EC 7.2.4.2). Catalysed by oxaloacetate decarboxylase (Na+ extruding) subunit alpha: oadA (ABIS04_13855); oxaloacetate decarboxylase (Na+ extruding) subunit gamma: ABIS04_13860; carboxybiotin decarboxylase: ABIS04_13850.
Glyoxylate <=> Glycolate. Glycolate + NAD+ <=> Glyoxylate + NADH + H+ (R00717, EC 1.1.1.29). Catalysed by glycerate dehydrogenase: ABIS04_04180.
2-Oxoglutarate <=> Succinyl-CoA. 2-Oxoglutarate + CoA + NAD+ <=> Succinyl-CoA + CO2 + NADH + H+ (R08549, EC 1.2.1.105). Catalysed by 2-oxoglutarate dehydrogenase E1 component: sucA; dihydrolipoyl dehydrogenase: lpdA; 2-oxoglutarate dehydrogenase E2 component (dihydrolipoamide succinyltransferase): odhB.
D-Glutamate <=> D-Glutamine. D-Glutamine + H2O <=> D-Glutamate + Ammonia (R01579, EC 3.5.1.2). Catalysed by glutaminase: glsB.
2-Methylpropanoyl-CoA <=> 2-Methylprop-2-enoyl-CoA. 2-Methylpropanoyl-CoA + Acceptor <=> 2-Methylprop-2-enoyl-CoA + Reduced acceptor (R02661, EC 1.3.8.7). Catalysed by acyl-CoA dehydrogenase: ABIS04_09245.
2-Methylprop-2-enoyl-CoA <=> (S)-3-Hydroxyisobutyryl-CoA. 2-Methylprop-2-enoyl-CoA + H2O <=> (S)-3-Hydroxyisobutyryl-CoA (R04224, EC 4.2.1.17). Catalysed by 3-hydroxyacyl-CoA dehydrogenase / enoyl-CoA hydratase / 3-hydroxybutyryl-CoA epimerase: fadJ; 3-hydroxyacyl-CoA dehydrogenase / enoyl-CoA hydratase / 3-hydroxybutyryl-CoA epimerase / enoyl-CoA isomerase: fadB.
(S)-3-Hydroxyisobutyrate <=> (S)-Methylmalonate semialdehyde. (S)-3-Hydroxyisobutyrate + NAD+ <=> (S)-Methylmalonate semialdehyde + NADH + H+ (R05066, EC 1.1.1.31). Catalysed by 3-hydroxyisobutyrate dehydrogenase: mmsB (ABIS04_12375).
(S)-Methylmalonate semialdehyde <=> Propanoyl-CoA. (S)-Methylmalonate semialdehyde + CoA + NAD+ <=> Propanoyl-CoA + CO2 + NADH + H+ (R00935, EC 1.2.1.27). Catalysed by malonate-semialdehyde dehydrogenase (acetylating) / methylmalonate-semialdehyde dehydrogenase: ABIS04_04420, ABIS04_12395.
(S)-Methylmalonate semialdehyde <=> L-3-Aminoisobutanoate. L-Alanine + (S)-Methylmalonate semialdehyde <=> Pyruvate + L-3-Aminoisobutanoate (R04187, EC 2.6.1.18). Catalysed by beta-alanine--pyruvate transaminase: ABIS04_04425.
(S)-Methylmalonate semialdehyde <=> L-3-Aminoisobutanoate. L-3-Aminoisobutanoate + 2-Oxoglutarate <=> (S)-Methylmalonate semialdehyde + L-Glutamate (R04188, EC 2.6.1.22). Catalysed by 4-aminobutyrate aminotransferase / (S)-3-amino-2-methylpropionate transaminase / 5-aminovalerate transaminase: gabT.
2-Methylpropanoyl-CoA <=> [Dihydrolipoyllysine-residue (2-methylpropanoyl)transferase] S-(2-methylpropanoyl)dihydrolipoyllysine. 2-Methylpropanoyl-CoA + Enzyme N6-(dihydrolipoyl)lysine <=> CoA + [Dihydrolipoyllysine-residue (2-methylpropanoyl)transferase] S-(2-methylpropanoyl)dihydrolipoyllysine (R02662, EC 2.3.1.168). Catalysed by 2-oxoisovalerate dehydrogenase E2 component (dihydrolipoyl transacylase): ABIS04_09815.
(9Z,12Z,15Z)-Octadecatrienoic acid <=> Phosphatidylcholine. Phosphatidylcholine + H2O <=> 1-Acyl-sn-glycero-3-phosphocholine + (9Z,12Z,15Z)-Octadecatrienoic acid (R07859, EC 3.1.1.4). Catalysed by phospholipase A1/A2: ABIS04_03305.
(9Z,12Z,15Z)-Octadecatrienoic acid <=> Phosphatidylcholine. Phosphatidylcholine + H2O <=> 2-Acyl-sn-glycero-3-phosphocholine + (9Z,12Z,15Z)-Octadecatrienoic acid (R07860, EC 3.1.1.32). Catalysed by phospholipase A1/A2: ABIS04_03305.
Phenylpyruvate <=> 2-Hydroxyphenylacetate. Phenylpyruvate + Oxygen <=> 2-Hydroxyphenylacetate + CO2 (R01372, EC 1.13.11.27). Catalysed by 4-hydroxyphenylpyruvate dioxygenase: hppD.
2-Phenylacetamide <=> Phenylacetic acid. 2-Phenylacetamide + H2O <=> Phenylacetic acid + Ammonia (R02540, EC 3.5.1.4). Catalysed by amidase: ABIS04_07825.
L-Phenylalanine <=> 2-Phenylacetamide. L-Phenylalanine + Oxygen <=> 2-Phenylacetamide + CO2 (R00698, EC 1.11.1.21). Catalysed by catalase-peroxidase: katG (ABIS04_09910).
L-Phenylalanine <=> L-Tyrosine. Tetrahydrobiopterin + L-Phenylalanine + Oxygen <=> Dihydrobiopterin + L-Tyrosine + H2O (R01795, EC 1.14.16.1). Catalysed by phenylalanine-4-hydroxylase: phhA (ABIS04_12450).
Mandelonitrile <=> Prunasin. Prunasin + H2O <=> Mandelonitrile + D-Glucose (R02558, EC 3.2.1.21). Catalysed by beta-glucosidase: ABIS04_12495, ABIS04_12550; beta-glucosidase: ABIS04_12505.
Prunasin <=> Amygdalin. Prunasin + D-Glucose <=> Amygdalin + H2O (R02985, EC 3.2.1.21). Catalysed by beta-glucosidase: ABIS04_12495, ABIS04_12550; beta-glucosidase: ABIS04_12505.
Quercetin <=> Isoquercitrin. Isoquercitrin + H2O <=> Quercetin + beta-D-Glucose (R13065, EC 3.2.1.21). Catalysed by beta-glucosidase: ABIS04_12495, ABIS04_12550; beta-glucosidase: ABIS04_12505.
4-Coumaryl alcohol <=> p-Hydroxyphenyl lignin (R04007, EC 1.11.1.21). Catalysed by catalase-peroxidase: katG.
Coniferyl alcohol <=> Guaiacyl lignin (R02596, EC 1.11.1.21). Catalysed by catalase-peroxidase: katG.
Sinapyl alcohol <=> Syringyl lignin (R03919, EC 1.11.1.21). Catalysed by catalase-peroxidase: katG.
Itaconate <=> Itaconyl-CoA. ATP + Itaconate + CoA <=> ADP + Orthophosphate + Itaconyl-CoA (R02404, EC 6.2.1.5). Catalysed by succinyl-CoA synthetase alpha subunit: sucD; succinyl-CoA synthetase beta subunit: sucC.
GTP <=> GMP. GTP + H2O <=> GMP + Diphosphate (R00426, EC 3.6.1.9). Catalysed by nucleoside triphosphate diphosphatase: mazG.
GTP <=> Guanosine 3'-diphosphate 5'-triphosphate. ATP + GTP <=> AMP + Guanosine 3'-diphosphate 5'-triphosphate (R00429, EC 2.7.6.5). Catalysed by GTP pyrophosphokinase: relA (ABIS04_13970); GTP diphosphokinase / guanosine-3',5'-bis(diphosphate) 3'-diphosphatase: spoT (ABIS04_01635).
Guanosine 3'-diphosphate 5'-triphosphate <=> Guanosine 3',5'-bis(diphosphate). Guanosine 3'-diphosphate 5'-triphosphate + H2O <=> Guanosine 3',5'-bis(diphosphate) + Orthophosphate (R03409, EC 3.6.1.11, 3.6.1.40). Catalysed by exopolyphosphatase / guanosine-5'-triphosphate,3'-diphosphate pyrophosphatase: ABIS04_02195.
Guanosine 3',5'-bis(diphosphate) <=> GDP. Guanosine 3',5'-bis(diphosphate) + H2O <=> GDP + Diphosphate (R00336, EC 3.1.7.2). Catalysed by GTP diphosphokinase / guanosine-3',5'-bis(diphosphate) 3'-diphosphatase: spoT.
GDP <=> GTP. GTP + Pyruvate <=> GDP + Phosphoenolpyruvate (R00430, EC 2.7.1.40). Catalysed by pyruvate kinase: pyk.
GTP <=> 3',5'-Cyclic GMP. GTP <=> 3',5'-Cyclic GMP + Diphosphate (R00434, EC 4.6.1.1). Catalysed by adenylate cyclase: ABIS04_04760; adenylate cyclase, class 1: ABIS04_02095.
GMP <=> Guanosine. ATP + Guanosine <=> ADP + GMP (R01228, EC 2.7.1.73). Catalysed by inosine kinase: ABIS04_07475.
Guanine <=> GMP. GMP + Diphosphate <=> Guanine + 5-Phospho-alpha-D-ribose 1-diphosphate (R01229, EC 2.4.2.8). Catalysed by hypoxanthine phosphoribosyltransferase: hpt (ABIS04_02980).
Xanthine <=> Xanthosine 5'-phosphate. Xanthosine 5'-phosphate + Diphosphate <=> Xanthine + 5-Phospho-alpha-D-ribose 1-diphosphate (R02142, EC 2.4.2.8). Catalysed by hypoxanthine phosphoribosyltransferase: hpt.
Xanthosine 5'-phosphate <=> Xanthosine. Xanthosine 5'-phosphate + H2O <=> Xanthosine + Orthophosphate (R02719, EC 3.1.3.5). Catalysed by 5'-nucleotidase: ABIS04_13640; 5'-nucleotidase: ABIS04_07800; 5'/3'-nucleotidase: surE; 5'-nucleotidase / UDP-sugar diphosphatase: ABIS04_10975.
Xanthosine <=> Xanthine. Xanthosine + Orthophosphate <=> Xanthine + alpha-D-Ribose 1-phosphate (R02297, EC 2.4.2.1). Catalysed by purine-nucleoside phosphorylase: deoD; purine/pyrimidine-nucleoside phosphorylase: ABIS04_01445.
dGTP <=> dGMP. dGTP + H2O <=> dGMP + Diphosphate (R01855, EC 3.6.1.-). Catalysed by XTP/dITP diphosphohydrolase: rdgB (ABIS04_05175).
dGTP <=> Deoxyguanosine. dGTP + H2O <=> Deoxyguanosine + Triphosphate (R01856, EC 3.1.5.1). Catalysed by dGTPase: ABIS04_09965.
Deoxyguanosine <=> dGMP. dGMP + H2O <=> Deoxyguanosine + Orthophosphate (R01968, EC 3.1.3.5, 3.1.3.89). Catalysed by 5'-nucleotidase: ABIS04_13640; 5'-nucleotidase: ABIS04_07800; 5'/3'-nucleotidase: surE; 5'-deoxynucleotidase: yfbR (ABIS04_09960); 5'-nucleotidase / UDP-sugar diphosphatase: ABIS04_10975.
Deoxyguanosine <=> Guanine. Deoxyguanosine + Orthophosphate <=> Guanine + 2-Deoxy-D-ribose 1-phosphate (R01969, EC 2.4.2.1). Catalysed by purine-nucleoside phosphorylase: deoD.
GTP <=> dGTP. GTP + Formate <=> dGTP + CO2 + H2O (R11633, EC 1.1.98.6). Catalysed by ribonucleoside-triphosphate reductase (formate): nrdD (ABIS04_07255).
Dihydrofolate <=> Folate. Dihydrofolate + NAD+ <=> Folate + NADH + H+ (R02235, EC 1.5.1.3). Catalysed by dihydrofolate reductase: folA.
Folate <=> Tetrahydrofolate. Tetrahydrofolate + 2 NAD+ <=> Folate + 2 NADH + 2 H+ (R00937, EC 1.5.1.3). Catalysed by dihydrofolate reductase: folA.
Tetrahydrofolate <=> 10-Formyltetrahydrofolate. 10-Formyltetrahydrofolate + H2O <=> Formate + Tetrahydrofolate (R00944, EC 3.5.1.10). Catalysed by formyltetrahydrofolate deformylase: purU (ABIS04_12750).
Folinic acid <=> 5,10-Methenyltetrahydrofolate. ATP + Folinic acid + H+ <=> ADP + Orthophosphate + 5,10-Methenyltetrahydrofolate (R02301, EC 6.3.3.2). Catalysed by 5-formyltetrahydrofolate cyclo-ligase: ABIS04_03425.
Tetrahydrofolate <=> 10-Formyltetrahydrofolate. L-Methionyl-tRNA + 10-Formyltetrahydrofolate <=> Tetrahydrofolate + N-Formylmethionyl-tRNA (R03940, EC 2.1.2.9). Catalysed by methionyl-tRNA formyltransferase: fmt (ABIS04_00115).
Tetrahydrofolate <=> 5,10-Methenyltetrahydrofolate. 5'-Phosphoribosylglycinamide + 5,10-Methenyltetrahydrofolate + H2O <=> 5'-Phosphoribosyl-N-formylglycinamide + Tetrahydrofolate (R04326, EC 2.1.2.2). Catalysed by phosphoribosylglycinamide formyltransferase 1: purN.
Folate <=> Tetrahydrofolate. Tetrahydrofolate + 2 NADP+ <=> Folate + 2 NADPH + 2 H+ (R00940, EC 1.5.1.3). Catalysed by dihydrofolate reductase: folA.
Dihydrofolate <=> Folate. Dihydrofolate + NADP+ <=> Folate + NADPH + H+ (R02236, EC 1.5.1.3). Catalysed by dihydrofolate reductase: folA.
L-Methionine <=> Methanethiol. O-Acetyl-L-homoserine + Methanethiol <=> L-Methionine + Acetate (R00651, EC 2.5.1.49). Catalysed by O-acetylhomoserine (thiol)-lyase: ABIS04_03420.
Hydrogen sulfide <=> Thiosulfate. Thiosulfate + Menaquinol <=> Sulfite + Hydrogen sulfide + Menaquinone (R10149, EC 1.8.5.5). Catalysed by thiosulfate reductase / polysulfide reductase chain A: phsA (ABIS04_09645).
Thiosulfate <=> Sulfite. Thiosulfate + Cyanide ion <=> Sulfite + Thiocyanate (R01931, EC 2.8.1.1). Catalysed by thiosulfate/3-mercaptopyruvate sulfurtransferase: ABIS04_04440; thiosulfate sulfurtransferase: glpE (ABIS04_19135); thiosulfate sulfurtransferase: ABIS04_06070.
P1,P4-Bis(5'-adenosyl)tetraphosphate <=> ADP. P1,P4-Bis(5'-adenosyl)tetraphosphate + H2O <=> 2 ADP (R00125, EC 3.6.1.41). Catalysed by bis(5'-nucleosyl)-tetraphosphatase (symmetrical): ABIS04_04135.
AMP <=> Adenine. AMP + H2O <=> Adenine + D-Ribose 5-phosphate (R00182, EC 3.2.2.4). Catalysed by pyrimidine/purine-5'-nucleotide nucleosidase: ppnN (ABIS04_05620).
Adenosine <=> Adenine. Adenosine + Orthophosphate <=> Adenine + alpha-D-Ribose 1-phosphate (R01561, EC 2.4.2.1). Catalysed by purine-nucleoside phosphorylase: deoD; purine-nucleoside/S-methyl-5'-thioadenosine phosphorylase / adenosine deaminase: pgeF; purine/pyrimidine-nucleoside phosphorylase: ABIS04_01445.
AMP <=> Adenine. AMP + Diphosphate <=> Adenine + 5-Phospho-alpha-D-ribose 1-diphosphate (R00190, EC 2.4.2.7). Catalysed by adenine phosphoribosyltransferase: apt (ABIS04_07425).
ATP <=> AMP. ATP + H2O <=> AMP + Diphosphate (R00087, EC 3.6.1.9). Catalysed by nucleoside triphosphate diphosphatase: mazG.
ATP <=> 3',5'-Cyclic AMP. ATP <=> 3',5'-Cyclic AMP + Diphosphate (R00089, EC 4.6.1.1). Catalysed by adenylate cyclase: ABIS04_04760; adenylate cyclase, class 1: ABIS04_02095.
3',5'-Cyclic AMP <=> AMP. 3',5'-Cyclic AMP + H2O <=> AMP (R00191, EC 3.1.4.53). Catalysed by 3',5'-cyclic-AMP phosphodiesterase: cpdA (ABIS04_16115).
dATP <=> dADP. dATP + Pyruvate <=> dADP + Phosphoenolpyruvate (R01138, EC 2.7.1.40). Catalysed by pyruvate kinase: pyk.
dADP <=> dAMP. ATP + dAMP <=> ADP + dADP (R01547, EC 2.7.4.3). Catalysed by adenylate kinase: adk.
dAMP <=> Deoxyadenosine. dAMP + H2O <=> Deoxyadenosine + Orthophosphate (R02088, EC 3.1.3.5, 3.1.3.89). Catalysed by 5'-nucleotidase: ABIS04_13640; 5'-nucleotidase: ABIS04_07800; 5'/3'-nucleotidase: surE; 5'-deoxynucleotidase: yfbR; 5'-nucleotidase / UDP-sugar diphosphatase: ABIS04_10975.
Deoxyadenosine <=> Deoxyinosine. Deoxyadenosine + H2O <=> Deoxyinosine + Ammonia (R02556, EC 3.5.4.4). Catalysed by adenosine deaminase: add.
Deoxyadenosine <=> Adenine. Deoxyadenosine + Orthophosphate <=> Adenine + 2-Deoxy-D-ribose 1-phosphate (R02557, EC 2.4.2.1). Catalysed by purine-nucleoside phosphorylase: deoD.
ATP <=> dATP. ATP + Formate <=> dATP + CO2 + H2O (R11634, EC 1.1.98.6). Catalysed by ribonucleoside-triphosphate reductase (formate): nrdD.
L-Methionine <=> Methanethiol. L-Methionine + H2O <=> Methanethiol + Ammonia + 2-Oxobutanoate (R00654, EC 4.4.1.11). Catalysed by methionine-gamma-lyase: megL (ABIS04_12245).
L-Methionine <=> L-Methionine S-oxide. L-Methionine + Thioredoxin disulfide + H2O <=> L-Methionine S-oxide + Thioredoxin (R02025, EC 1.8.4.14). Catalysed by L-methionine (R)-S-oxide reductase: ABIS04_10630.
Cob(I)yrinate a,c diamide <=> Adenosyl cobyrinate a,c diamide. Cob(I)yrinate a,c diamide + ATP <=> Adenosyl cobyrinate a,c diamide + Triphosphate (R05220, EC 2.5.1.17). Catalysed by cob(I)alamin adenosyltransferase: cobO.
1-(5'-Phosphoribosyl)-5-amino-4-imidazolecarboxamide <=> 5-Amino-4-imidazolecarboxyamide. 1-(5'-Phosphoribosyl)-5-amino-4-imidazolecarboxamide + Diphosphate <=> 5-Amino-4-imidazolecarboxyamide + 5-Phospho-alpha-D-ribose 1-diphosphate (R04378, EC 2.4.2.7). Catalysed by adenine phosphoribosyltransferase: apt.
IMP <=> Inosine. ATP + Inosine <=> ADP + IMP (R01131, EC 2.7.1.73). Catalysed by inosine kinase: ABIS04_07475.
Hypoxanthine <=> Deoxyinosine. Deoxyinosine + Orthophosphate <=> Hypoxanthine + 2-Deoxy-D-ribose 1-phosphate (R02748, EC 2.4.2.1). Catalysed by purine-nucleoside phosphorylase: deoD.
IMP <=> Hypoxanthine. IMP + Diphosphate <=> Hypoxanthine + 5-Phospho-alpha-D-ribose 1-diphosphate (R01132, EC 2.4.2.8). Catalysed by hypoxanthine phosphoribosyltransferase: hpt.
Dimethylallyl diphosphate <=> tRNA containing 6-isopentenyladenosine. Dimethylallyl diphosphate + tRNA adenine <=> Diphosphate + tRNA containing 6-isopentenyladenosine (R01122, EC 2.5.1.75). Catalysed by tRNA dimethylallyltransferase: miaA (ABIS04_16020).
3-Methyl-2-oxobutanoic acid <=> L-Valine. L-Valine + Pyruvate <=> 3-Methyl-2-oxobutanoic acid + L-Alanine (R01215, EC 2.6.1.66). Catalysed by alanine-synthesizing transaminase: ABIS04_09955.
3-Methyl-2-oxobutanoic acid <=> L-Valine. L-Valine + H2O + NAD+ <=> 3-Methyl-2-oxobutanoic acid + Ammonia + NADH + H+ (R01434, EC 1.4.1.9). Catalysed by leucine dehydrogenase: ABIS04_10805.
